Pyrimidine metabolism in Bacillus thuringiensis YBT 1518
Subsystem of EMBL GEMs Bacillus thuringiensis YBT 1518, a genome-scale metabolic model of Bacillus thuringiensis YBT 1518. It holds 6 reactions and 7 genes.
The model file names no subsystems; reactions are grouped by the subsystem or pathway that their identifiers have in BiGG, VMH, KEGG or MetaCyc, so a group may be only a fragment of its pathway.

reaction | equation | compartment | EC | gene rule | PMID
DCMP deaminase | DCMP + H+ + H2O <=> DUMP + Ammonium | cytosol | 3.5.4.12 | WP_000439773.1 | -
Nucleoside-triphosphatase (UTP) | H2O + UTP => H+ + Phosphate + UDP | cytosol | 3.6.1.5 | WP_023520864.1 | -
Pyrimidine-nucleoside phosphorylase (cytosine) | Cytosine + Alpha-D-Ribose 1-phosphate => Cytidine + Phosphate | cytosol | 2.4.2.2 | WP_023521693.1 or WP_023522963.1 | -
ITP:cytidine 5'-phosphotransferase | Cytidine + ITP => CMP + H+ + IDP | cytosol | 2.7.1.48 | WP_000537080.1 or WP_023522335.1 | -
Pyruvate kinase(5) | H+ + IDP + Phosphoenolpyruvate => ITP + Pyruvate | cytosol | 2.7.1.40 | WP_080672403.1 | -
Uridine kinase (ITP:Uridine) | ITP + Uridine => H+ + IDP + UMP | cytosol | 2.7.1.48 | WP_000537080.1 or WP_023522335.1 | -

Genes: WP_000439773.1, WP_000537080.1, WP_023522335.1, WP_023520864.1, WP_080672403.1, WP_023521693.1, WP_023522963.1